Pathway: Taurine and hypotaurine metabolism - Mesomycoplasma hyorhinis DBS 1050
KEGG pathway mhv00430
Organism: Mesomycoplasma hyorhinis DBS 1050 (Prokaryotes > Bacteria > Mycoplasmatota > Mesomycoplasma)
Genes are placed on KEGG's reference pathway by orthology. The organism may not use every step.
Class: Metabolism > Metabolism of other amino acids

Phosphate acetyltransferase-acetate kinase pathway, acetyl-CoA => acetate (module M00579, complete in this genome):
(1) Acetyl-CoA <=> Acetyl phosphate. Acetyl-CoA + Orthophosphate <=> CoA + Acetyl phosphate (R00230, EC 2.3.1.8). Catalysed by phosphate acetyltransferase: pta (Q453_0310).
(2) Acetyl phosphate <=> Acetate. ATP + Acetate <=> ADP + Acetyl phosphate (R00315, EC 2.7.2.1). Catalysed by acetate kinase: ackA (Q453_0309).

Modules complete in this genome:
* Phosphate acetyltransferase-acetate kinase pathway, acetyl-CoA => acetate (M00579)
